Lactobacillus rhamnosus strain Lrh4 (Tjmoutinho/Lactobacillus): Histidine metabolism
Organism: Lacticaseibacillus rhamnosus
15 reactions and 18 genes.
The model file names no subsystems; reactions are grouped by the subsystem or pathway that their identifiers have in BiGG, VMH, KEGG or MetaCyc, so a group may be only a fragment of its pathway.

reaction | equation | compartment | EC | gene rule | PMID
5-Amino-2-oxopentanoate:2-oxoglutarate aminotransferase | 2-Oxoglutarate + L-histidinol-phosphate <-> L-Glutamate + imidazole acetol-phosphate | cytosol | 2.6.1.9 | 47715_._155_._peg_._368 or 47715_._155_._peg_._380 | -
N-Formyl-L-glutamate amidohydrolase | H2O + N-Formyl-L-glutamate <-> L-Glutamate + Formate | cytosol | 3.5.1.68 | 47715_._155_._peg_._79 | -
N-Formimino-L-glutamate formiminohydrolase | L-Glutamate + Formamide -> H2O + N-Formimino-L-glutamate | cytosol | 3.5.3.8 | 47715_._155_._peg_._1577 or 47715_._155_._peg_._1578 | -
5-Formiminotetrahydrofolate:L-glutamate N-formiminotransferase | L-Glutamate + 5-Formiminotetrahydrofolate <-> Tetrahydrofolate + N-Formimino-L-glutamate | cytosol | 2.1.2.5 | 47715_._155_._peg_._2665 or 47715_._155_._peg_._2666 | -
N-Formyl-L-aspartate amidohydrolase | H2O + N-Formyl-L-aspartate <-> L-Aspartate + Formate | cytosol | 3.5.1.15, 3.5.1.8 | 47715_._155_._peg_._2507 | -
1-(5-phospho-D-ribosyl)-ATP:diphosphate phospho-alpha-D-ribosyl-transferase | ATP + PRPP -> PPi + H+ + Phosphoribosyl-ATP | cytosol | 2.4.2.17 | 47715_._155_._peg_._370 | -
Phosphoribosyl-ATP pyrophosphohydrolase | H2O + Phosphoribosyl-ATP -> PPi + 2 H+ + Phosphoribosyl-AMP | cytosol | 3.6.1.31 | (47715_._155_._peg_._378 or 47715_._155_._peg_._379) and 47715_._155_._peg_._378 | -
1-(5-phospho-D-ribosyl)-AMP 1,6-hydrolase | H2O + Phosphoribosyl-AMP <-> phosphoribosylformiminoaicar-phosphate | cytosol | 3.5.4.19 | (47715_._155_._peg_._378 or 47715_._155_._peg_._379) and 47715_._155_._peg_._378 | -
N-(5'-Phospho-D-ribosylformimino)-5-amino-1- (5''-phospho-D-ribosyl)-4-imidazolecarboxamide ketol-isomerase | H+ + phosphoribosylformiminoaicar-phosphate <-> phosphoribulosylformimino-AICAR-phosphate | cytosol | 5.3.1.16 | 47715_._155_._peg_._376 | -
Imidazole-glycerol-3-phosphate synthase | L-Glutamine + phosphoribulosylformimino-AICAR-phosphate -> L-Glutamate + 2 H+ + D-erythro-imidazol-glycerol-phosphate + AICAR | cytosol | 2.4.2.-, 4.1.3.-, 4.3.2.10 | 47715_._155_._peg_._377 | -
D-erythro-1-(Imidazol-4-yl)glycerol 3-phosphate hydro-lyase | D-erythro-imidazol-glycerol-phosphate -> H2O + imidazole acetol-phosphate | cytosol | 4.2.1.19 | 47715_._155_._peg_._374 or 47715_._155_._peg_._265 | -
L-Histidinol-phosphate phosphohydrolase | H2O + L-histidinol-phosphate -> Phosphate + L-Histidinol | cytosol | 3.1.3.15 | 47715_._155_._peg_._498 | -
L-Histidinol:NAD+ oxidoreductase | NAD + L-Histidinol <-> NADH + H+ + L-Histidinal | cytosol | 1.1.1.23 | 47715_._155_._peg_._372 or 47715_._155_._peg_._372 | -
L-Histidinal:NAD+ oxidoreductase | H2O + NAD + L-Histidinal -> NADH + 2 H+ + L-Histidine | cytosol | 1.1.1.23 | 47715_._155_._peg_._372 or 47715_._155_._peg_._372 | -
beta-Alanyl-N(pai)-methyl-L-histidine hydrolase | H2O + Anserine <-> beta-Alanine + 1-Methylhistidine | cytosol | 3.4.13.20, 3.4.13.5 | 47715_._155_._peg_._2597 | -

Genes: 47715_._155_._peg_._368, 47715_._155_._peg_._380, 47715_._155_._peg_._370, 47715_._155_._peg_._498, 47715_._155_._peg_._372, 47715_._155_._peg_._79, 47715_._155_._peg_._378, 47715_._155_._peg_._379, 47715_._155_._peg_._2597, 47715_._155_._peg_._376, 47715_._155_._peg_._2507, 47715_._155_._peg_._377, 47715_._155_._peg_._1577, 47715_._155_._peg_._1578, 47715_._155_._peg_._374, 47715_._155_._peg_._265, 47715_._155_._peg_._2665, 47715_._155_._peg_._2666